Ubiquinone and other terpenoid-quinone biosynthesis in Clostridiales bacterium KLE1615
Subsystem of 1715004.0 (lanl/friendlyNets), a genome-scale metabolic model of Clostridiales bacterium KLE1615. It holds 12 reactions and 5 genes.
The model file names no subsystems; reactions are grouped by the subsystem or pathway that their identifiers have in BiGG, VMH, KEGG or MetaCyc, so a group may be only a fragment of its pathway.

- 2-Oxoglutarate + L-Tyrosine <=> L-Glutamate + p-hydroxyphenylpyruvate in the cytosol. L-Tyrosine:2-oxoglutarate aminotransferase (EC 2.6.1.1, 2.6.1.5, 2.6.1.57), encoded by WP_066564401.1 or WP_066559725.1 or WP_066562828.1 or WP_066562828.1 or WP_066558731.1 or WP_066562828.1.
- Chorismate => 4-Hydroxybenzoate + Pyruvate in the cytosol. chorismate pyruvate-lyase (4-hydroxybenzoate-forming) (EC 4.1.3.40), no gene assigned.
- 4-Hydroxybenzoate + Farnesylfarnesylgeraniol => 3-Octaprenyl-4-hydroxybenzoate + PPi + H+ in the cytosol. all-trans-octaprenyl-diphosphate:4-hydroxybenzoate 3-octaprenyltransferase (EC 2.5.1.-, 2.5.1.39), no gene assigned.
- Chorismate => Isochorismate in the cytosol. Chorismate hydroxymutase (EC 5.4.4.2, 5.4.99.6), no gene assigned.
- Isochorismate + 2-Oxoglutarate + H+ => CO2 + 2-Succinyl-5-enolpyruvyl-6-hydroxy-3-cyclohexene-1-carboxylate in the cytosol. 2-succinyl-5-enolpyruvyl-6-hydroxy-3-cyclohexene-1-carboxylate synthase (EC 2.2.1.9), no gene assigned.
- 2-Succinyl-5-enolpyruvyl-6-hydroxy-3-cyclohexene-1-carboxylate => SHCHC + Pyruvate in the cytosol. 2-succinyl-6-hydroxy-2,4-cyclohexadiene-1-carboxylate synthase (EC 4.2.99.20), no gene assigned.
- SHCHC => H2O + Succinylbenzoate in the cytosol. (1R,6R)-6-hydroxy-2-succinylcyclohexa-2,4-diene-1-carboxylate hydrolyase (2-succinylbenzoate-forming) (EC 4.2.1.113), no gene assigned.
- Succinylbenzoate + ATP + CoA => Succinylbenzoyl-CoA + PPi + AMP + H+ in the cytosol. O-Succinylbenzoate:CoA ligase (AMP-forming) (EC 6.2.1.26), encoded by WP_066564570.1.
- 2-Octaprenyl-6-methoxyphenol + NADPH + O2 => H2O + NADP + H+ + 2-Octaprenyl-6-methoxy-1,4-benzoquinone in the cytosol. rxn03396 (EC 1.14.13.-), no gene assigned.
- 2-Octaprenyl-6-methoxy-1,4-benzoquinone + S-Adenosyl-L-methionine => 2-Octaprenyl-3-methyl-6-methoxy-1,4-benzoquinone + S-Adenosyl-homocysteine + H+ in the cytosol. rxn03397_c0 (EC 2.1.1.201), no gene assigned.
- NADPH + O2 + H+ + 2-Octaprenyl-3-methyl-6-methoxy-1,4-benzoquinone => H2O + NADP + 2-Octaprenyl-3-methyl-5-hydroxy-6-methoxy-1,4-benzoquinone in the cytosol. 2-Octaprenyl-3-methyl-6-methoxy-1,4-benzoquinone ,NADPH2:oxygen oxidoreductase (EC 1.14.13.-), no gene assigned.
- 2-Octaprenyl-3-methyl-5-hydroxy-6-methoxy-1,4-benzoquinone + S-Adenosyl-L-methionine => S-Adenosyl-homocysteine + H+ + Ubiquinone-8 in the cytosol. 3-demethylubiquinone-9 3-o-methyltransferase (EC 2.1.1.64), no gene assigned.

Genes: WP_066564401.1, WP_066559725.1, WP_066562828.1, WP_066558731.1, WP_066564570.1